# Cardiolipin Biosynthesis CL(i-12:0/19:0/i-19:0/23:0) (SMP0245504)

Organism: Homo sapiens
Category: Metabolite Pathway / Metabolic

## Summary
Cardiolipin (CL) is an important component of the inner mitochondrial membrane where it constitutes about 20% of the total lipid composition. It is essential for the optimal function of numerous enzymes that are involved in mitochondrial energy metabolism (Wikipedia). Cardiolipin biosynthesis occurs mainly in the mitochondria, but there also exists an alternative synthesis route for CDP-diacylglycerol that takes place in the endoplasmic reticulum. This second route may supplement this pathway. All membrane-localized enzymes are coloured dark green in the image. First, dihydroxyacetone phosphate (or glycerone phosphate) from glycolysis is used by the cytosolic enzyme glycerol-3-phosphate dehydrogenase [NAD(+)] to synthesize sn-glycerol 3-phosphate. Second, the mitochondrial outer membrane enzyme glycerol-3-phosphate acyltransferase esterifies an acyl-group to the sn-1 position of sn-glycerol 3-phosphate to form 1-acyl-sn-glycerol 3-phosphate (lysophosphatidic acid or LPA). Third, the enzyme 1-acyl-sn-glycerol-3-phosphate acyltransferase converts LPA into phosphatidic acid (PA or 1,2-diacyl-sn-glycerol 3-phosphate) by esterifying an acyl-group to the sn-2 position of the glycerol backbone. PA is then transferred to the inner mitochondrial membrane to continue cardiolipin synthesis. Fourth, magnesium-dependent phosphatidate cytidylyltransferase catalyzes the conversion of PA into CDP-diacylglycerol. Fifth, CDP-diacylglycerol--glycerol-3-phosphate 3-phosphatidyltransferase synthesizes phosphatidylglycerophosphate (PGP). Sixth, phosphatidylglycerophosphatase and protein-tyrosine phosphatase dephosphorylates PGP to form phosphatidylglycerol (PG). Last, cardiolipin synthase catalyzes the synthesis of cardiolipin by transferring a phosphatidyl group from a second CDP-diacylglycerol to PG. It requires a divalent metal cation cofactor.

## Reactions among these elements
1. Dihydroxyacetone phosphate + NADH => Glycerol 3-phosphate + NAD; catalyst: Glycerol-3-phosphate dehydrogenase [NAD(+)], cytoplasmic (GPD1)
2. Isododecanoyl-CoA + Glycerol 3-phosphate => Coenzyme A + LysoPA(i-12:0/0:0); catalyst: Glycerol-3-phosphate acyltransferase (GPAM)

## Proteins
Glycerol-3-phosphate dehydrogenase [NAD(+)], cytoplasmic (GPD1, P21695); 1-Acyl-sn-glycerol-3-phosphate acyltransferase epsilon (AGPAT5, Q9NUQ2); Phosphatidate cytidylyltransferase 2 (CDS2, O95674); CDP-diacylglycerol--glycerol-3-phosphate 3-phosphatidyltransferase, mitochondrial (PGS1, Q32NB8); Phosphatidylglycerophosphatase and protein-tyrosine phosphatase 1 (PTPMT1, Q8WUK0); Cardiolipin synthase (CRLS1, Q9UJA2); Glycerol-3-phosphate acyltransferase

## Genes in the diagram
GPAM

## Metabolites
Coenzyme A; Cytidine monophosphate; Cytidine triphosphate; Dihydroxyacetone phosphate; Glycerol 3-phosphate; Hydrogen Ion; Isododecanoyl-CoA; LysoPA(i-12:0/0:0); NAD; NADH; Nonadecanoyl-CoA; PG(16:0/16:0); Phosphate; Pyrophosphate; Water

## References
PMID 16678169, PMID 21173190, PMID 22409430, PMID 18238778, PMID 24549054, PMID 7772607, PMID 14702039, PMID 17974005